Tryptophan metabolism in Rubrivivax gelatinosus (strain NBRC 100245 / IL144)
Subsystem of Path2Models BMID000000141363, a genome-scale metabolic model of Rubrivivax gelatinosus (strain NBRC 100245 / IL144). It holds 17 reactions and 21 genes.
The model assigns no subsystems; reactions are grouped by the KEGG pathway of their KEGG reaction, so a group may be only a fragment of its pathway. Arrows are two-way because the pipeline did not curate directions.

reaction | equation | compartment | EC | gene rule | PMID
MNXR1863_i: (S)-3-Hydroxybutanoyl-CoA hydro-lyase | H2O + crotonoyl-CoA(4-) ⇌ (S)-3-hydroxybutanoyl-CoA(4-) | intracellular | 4.2.1.-, 4.2.1.116, 4.2.1.17, 4.2.1.55 | RGE_41620 or RGE_45350 | -
MNXR2899_i: (S)-3-Hydroxybutanoyl-CoA:NAD+ oxidoreductase | H(+) + NADH(2-) + acetoacetyl-CoA(4-) ⇌ (S)-3-hydroxybutanoyl-CoA(4-) + NAD(+) | intracellular | 1.1.1.157, 1.1.1.211, 1.1.1.35 | RGE_09160 or RGE_24380 or RGE_01500 | -
MNXR103_i: 2-oxoadipate dehydrogenase complex | CoA + 2-oxoadipate(2-) + NAD(+) ⇌ NADH(2-) + CO(2) + glutaryl-CoA(5-) | intracellular | 1.2.1.52, 1.2.4.2, 1.8.1.4, 2.3.1.61 | RGE_27750 | -
MNXR58248_i: Glutaryl-CoA:(acceptor) 2,3-oxidoreductase (decarboxylating) | CO(2) + crotonoyl-CoA(4-) + a reduced electron-transfer flavoprotein ⇌ Electron-transferring flavoprotein + glutaryl-CoA(5-) | intracellular | 1.3.8.6, 1.3.99.7 | RGE_23920 | -
MNXR654_i: Indole-3-acetaldehyde:NAD+ oxidoreductase | H2O + indole-3-acetaldehyde + NAD(+) ⇌ 2 H(+) + NADH(2-) + indole-3-acetate | intracellular | 1.2.1.3 | RGE_35630 | -
MNXR55042_i: Indole-3-acetamide amidohydrolase | H2O + indole-3-acetamide ⇌ NH4(+) + indole-3-acetate | intracellular | 3.5.1.4 | RGE_07010 or RGE_46080 | -
MNXR5136_i: L-tryptophan indole-lyase (deaminating; pyruvate-forming) | H2O + L-tryptophan zwitterion ⇌ NH4(+) + pyruvate + indole | intracellular | 4.1.99.1 | RGE_20590 | -
MNXR275_i: 5-Hydroxyindoleacetaldehyde:NAD+ oxidoreductase | 2 H(+) + NADH(2-) + (5-hydroxyindol-3-yl)acetate ⇌ (5-hydroxyindol-3-yl)acetaldehyde + H2O + NAD(+) | intracellular | 1.2.1.3 | RGE_35630 | -
MNXR274_i: 5-hydroxyindoleacetaldehyde:oxygen oxidoreductase | H(+) + (5-hydroxyindol-3-yl)acetate + hydrogen peroxide ⇌ (5-hydroxyindol-3-yl)acetaldehyde + H2O + dioxygen | intracellular | 1.2.3.1 | RGE_35630 | -
MNXR46091_i: R02670 | 2 H(+) + 2 hydrogen peroxide + 2 superoxide + Cinnavalininate ⇌ 2 3-hydroxyanthranilate + 4 dioxygen | intracellular | 1.11.1.21, 1.11.1.6 | RGE_35290 | -
MNXR2978_i: 3-Hydroxy-L-kynurenine hydrolase | H2O + 3-hydroxy-L-kynurenine zwitterion ⇌ H(+) + L-alanine zwitterion + 3-hydroxyanthranilate | intracellular | 3.7.1.3 | RGE_13220 | -
MNXR3226_i: Formylkynurenine hydrolase | H(+) + N-formylanthranilate + L-alanine zwitterion ⇌ N-formyl-L-kynurenine zwitterion + H2O | intracellular | 3.7.1.3 | RGE_13220 | -
MNXR2258_i: N-Formyl-L-kynurenine amidohydrolase | H(+) + L-kynurenine zwitterion + formate ⇌ N-formyl-L-kynurenine zwitterion + H2O | intracellular | 3.5.1.9 | RGE_13230 | -
MNXR3184_i: L-Kynurenine hydrolase | H2O + L-kynurenine zwitterion ⇌ H(+) + anthranilate + L-alanine zwitterion | intracellular | 3.7.1.3 | RGE_13220 | -
MNXR9861_i: N-Formylanthranilate amidohydrolase | H2O + N-formylanthranilate ⇌ H(+) + anthranilate + formate | intracellular | 3.5.1.9 | RGE_13230 | -
MNXR9863_i: Aryl-formylamine amidohydrolase | H2O + 5-hydroxy-N-formylkynurenine ⇌ H(+) + 5-hydroxy-L-kynurenine + formate | intracellular | 3.5.1.9 | RGE_13230 | -
MNXR341_i: Acetyl-CoA:acetyl-CoA C-acetyltransferase | CoA + acetoacetyl-CoA(4-) ⇌ 2 acetyl-CoA(4-) | intracellular | 2.3.1.16, 2.3.1.9 | RGE_01440 or RGE_09950 or RGE_21080 or RGE_23760 or RGE_24070 or RGE_24390 or RGE_43520 | -

Genes: RGE_09160, RGE_24380, RGE_01500, RGE_41620, RGE_45350, RGE_01440, RGE_09950, RGE_21080, RGE_23760, RGE_24070, RGE_24390, RGE_43520, RGE_23920, RGE_13230, RGE_27750, RGE_13220, RGE_20590, RGE_35630, RGE_07010, RGE_46080, RGE_35290